Generated from BioCyc Pathway/Genome Database (bioasp/shogen), a genome-scale metabolic model of an organism or community that the file does not name: subsystems with one or two reactions (part 2 of 2)
The model file names no subsystems; reactions are grouped by the subsystem or pathway that their identifiers have in BiGG, VMH, KEGG or MetaCyc, so a group may be only a fragment of its pathway.

sulfate activation for sulfonation
1. ATP:adenylylsulfate 3'-phosphotransferase (ADENYLYLSULFKIN-RXN)
   adenosine 5'-phosphosulfate: C10H12N5O10PS + ATP: C10H12N5O13P3 -> H+: H + phosphoadenosine-5'-phosphosulfate: C10H11N5O13P2S + ADP: C10H12N5O10P2  (CCO-CYTOSOL)

superpathway of L-asparagine biosynthesis
1. L-aspartate:L-glutamine amido-ligase (AMP-forming) (ASNSYNB-RXN)
   L-glutamine: C5H10N2O3 + L-aspartate: C4H6NO4 + ATP: C10H12N5O13P3 + H2O: H2O -> H+: H + L-glutamate: C5H8NO4 + L-asparagine: C4H8N2O3 + diphosphate: HO7P2 + AMP: C10H12N5O7P  (CCO-CYTOSOL)

propanoyl CoA degradation I
1. Propanoyl-CoA:carbon-dioxide ligase (ADP-forming) (PROPIONYL-COA-CARBOXY-RXN)
   ATP: C10H12N5O13P3 + bicarbonate: CHO3 + propanoyl-CoA: C24H36N7O17P3S -> H+: H + ADP: C10H12N5O10P2 + phosphate: HO4P + (S)-methylmalonyl-CoA: C25H35N7O19P3S  (CCO-CYTOSOL)

citrate lyase activation
1. [citrate (pro-3S)-lyase] ligase (CITC-RXN)
   a [citrate-lyase] (thiol form): + acetate: C2H3O2 + ATP: C10H12N5O13P3 <-> a [citrate-lyase] (acetyl form): + diphosphate: HO7P2 + AMP: C10H12N5O7P  (CCO-CYTOSOL)

D-galactose detoxification
1. ATP:D-galactose 1-phosphotransferase (GALACTOKIN-RXN)
   alpha-D-galactose: C6H12O6 + ATP: C10H12N5O13P3 -> H+: H + alpha-D-galactose 1-phosphate: C6H11O9P + ADP: C10H12N5O10P2  (CCO-CYTOSOL)

superpathway of 4-aminobutanoate degradation
1. 4-Aminobutanoate:2-oxoglutarate aminotransferase (GABATRANSAM-RXN)
   2-oxoglutarate: C5H4O5 + 4-aminobutanoate: C4H9NO2 <-> L-glutamate: C5H8NO4 + succinate semialdehyde: C4H5O3  (CCO-CYTOSOL)
2. Succinate-semialdehyde:NAD+ oxidoreductase (SUCCINATE-SEMIALDEHYDE-DEHYDROGENASE-RXN)
   H2O: H2O + NAD+: C21H26N7O14P2 + succinate semialdehyde: C4H5O3 -> 2 H+: H + NADH: C21H27N7O14P2 + succinate: C4H4O4  (CCO-CYTOSOL)

reductive acetyl coenzyme A pathway I (homoacetogenic bacteria)
1. Formate:tetrahydrofolate ligase (ADP-forming) (FORMATETHFLIG-RXN)
   ATP: C10H12N5O13P3 + formate: CHO2 + tetrahydrofolate: C19H21N7O6 -> ADP: C10H12N5O10P2 + phosphate: HO4P + 10-formyl-tetrahydrofolate: C20H21N7O7  (CCO-CYTOSOL)

L-arginine degradation IV (arginine decarboxylase/agmatine deiminase pathway)
1. L-Arginine carboxy-lyase (ARGDECARBOX-RXN)
   H+: H + L-arginine: C6H15N4O2 -> CO2: CO2 + agmatine: C5H16N4  (CCO-PERI-BAC)

fatty acid elongation -- saturated
1. 2,3,4-saturated-fatty-acid-[acp] reductase (ENOYL-ACP-REDUCT-NADH-RXN)
   a trans-2-enoyl-[acyl-carrier protein]: + NADH: C21H27N7O14P2 + H+: H -> a 2,3,4-saturated fatty acyl-[acp]: + NAD+: C21H26N7O14P2  (CCO-CYTOSOL)
2. 2,3,4-saturated fatty acyl-[ACP] dehydrogenase (ENOYL-ACP-REDUCT-NADPH-RXN)
   NADPH: C21H26N7O17P3 + a trans-2-enoyl-[acyl-carrier protein]: + H+: H -> a 2,3,4-saturated fatty acyl-[acp]: + NADP+: C21H25N7O17P3  (CCO-CYTOSOL)

aspartate superpathway
1. Deamino-NAD+:ammonia ligase (AMP-forming) (NAD-SYNTH-NH3-RXN)
   ATP: C10H12N5O13P3 + nicotinate adenine dinucleotide: C21H24N6O15P2 + ammonia: H3N -> AMP: C10H12N5O7P + diphosphate: HO7P2 + NAD+: C21H26N7O14P2  (CCO-CYTOSOL)

superpathway of L-serine and glycine biosynthesis I
1. L-O-Phosphoserine phosphohydrolase (RXN0-5114)
   3-phospho-L-serine: C3H6NO6P + H2O: H2O -> L-serine: C3H7NO3 + phosphate: HO4P  (CCO-CYTOSOL)

Entner-Doudoroff shunt
1. 6-Phospho-D-gluconate hydro-lyase (PGLUCONDEHYDRAT-RXN)
   6-phospho D-gluconate: C6H10O10P -> 2-dehydro-3-deoxy-D-gluconate-6-phosphate: C6H8O9P + H2O: H2O  (CCO-CYTOSOL)
2. 2-dehydro-3-deoxy-D-gluconate-6-phosphate (KDPGALDOL-RXN)
   2-dehydro-3-deoxy-D-gluconate-6-phosphate: C6H8O9P -> D-glyceraldehyde 3-phosphate: C3H5O6P + pyruvate: C3H3O3  (CCO-CYTOSOL)

galactitol degradation
1. ATP:D-tagatose-6-phosphate 1-phosphotransferase (TAGAKIN-RXN)
   tagatose-6-phosphate: C6H11O9P + ATP: C10H12N5O13P3 -> H+: H + tagatose-1,6-bisphosphate: C6H10O12P2 + ADP: C10H12N5O10P2  (CCO-CYTOSOL)
2. D-Tagatose 1,6-bisphosphate triosephosphate lyase (TAGAALDOL-RXN)
   tagatose-1,6-bisphosphate: C6H10O12P2 <-> dihydroxyacetone phosphate: C3H5O6P + D-glyceraldehyde 3-phosphate: C3H5O6P  (CCO-CYTOSOL)

pentose phosphate pathway (oxidative branch) I
1. 6-Phospho-D-gluconate:NADP+ 2-oxidoreductase (decarboxylating) (RXN-9952)
   6-phospho D-gluconate: C6H10O10P + NADP+: C21H25N7O17P3 -> D-ribulose 5-phosphate: C5H9O8P + CO2: CO2 + NADPH: C21H26N7O17P3  (CCO-CYTOSOL)
2. D-Glucose-6-phosphate:NADP+ 1-oxoreductase (GLU6PDEHYDROG-RXN)
   beta-D-glucose 6-phosphate: C6H11O9P + NADP+: C21H25N7O17P3 <-> 6-phospho D-glucono-1,5-lactone: C6H9O9P + NADPH: C21H26N7O17P3 + H+: H  (CCO-CYTOSOL)

nitrate reduction III (dissimilatory)
1. RXN0-3501.cp (RXN0-3501)
   a menaquinol: [CCO-CYTOSOL] + nitrate: NO3 [CCO-CYTOSOL] + 2 H+: H [CCO-CYTOSOL] -> a menaquinone: [CCO-CYTOSOL] + nitrite: NO2 [CCO-CYTOSOL] + H2O: H2O [CCO-CYTOSOL] + 2 H+: H [CCO-PERI-BAC]
2. Formate dehydrogenase (FORMATEDEHYDROG-RXN)
   formate: CHO2 [CCO-PERI-BAC] + 2 H+: H [CCO-CYTOSOL] + a menaquinone: [CCO-CYTOSOL] -> H+: H [CCO-PERI-BAC] + CO2: CO2 [CCO-PERI-BAC] + a menaquinol: [CCO-CYTOSOL]

thiazole component of thiamine diphosphate biosynthesis I
1. RXN-9787
   a [ThiI sulfur-carrier protein]-L-cysteine: + L-cysteine: C3H7NO2S -> a [ThiI sulfur-carrier protein]-S-sulfanylcysteine: + L-alanine: C3H7NO2  (CCO-CYTOSOL)

TCA cycle VII (acetate-producers)
1. Malate dehydrogenase (ubiquinone 8 as acceptor) (MALATE-DEHYDROGENASE-ACCEPTOR-RXN)
   (S)-malate: C4H4O5 + a quinone: -> oxaloacetate: C4H2O5 + a quinol:  (CCO-CYTOSOL)

superpathway of L-threonine metabolism
1. Succinyl-CoA:glycine C-succinyl-transferase(decarboxylating) (AKBLIG-RXN)
   glycine: C2H5NO2 + acetyl-CoA: C23H34N7O17P3S <-> H+: H + 2-amino-3-oxobutanoate: C4H6NO3 + coenzyme A: C21H32N7O16P3S  (CCO-CYTOSOL)

gamma-glutamyl cycle
1. membrane alanyl aminopeptidase (RXN-6622)
   cysteinylglycine: C5H10N2O3S + H2O: H2O -> L-cysteine: C3H7NO2S + glycine: C2H5NO2  (CCO-CYTOSOL)

L-ascorbate degradation I (bacterial, anaerobic)
1. L-ascorbate 6-phosphate lactonase (RXN0-5214)
   L-ascorbate-6-phosphate: C6H6O9P + H2O: H2O -> 3-keto-L-gulonate 6-phosphate: C6H8O10P  (CCO-CYTOSOL)

phosphopantothenate biosynthesis II
1. (R)-Pantoyl-lactone:NADP+ oxidoreductase (B-specific) (DEHYDROPANTLACRED-RXN)
   (R)-pantolactone: C6H10O3 + NADP+: C21H25N7O17P3 <-> 2-dehydropantolactone: C6H8O3 + NADPH: C21H26N7O17P3 + H+: H  (CCO-CYTOSOL)

inosine 5'-phosphate degradation
1. Xanthosine:orthophosphate ribosyltransferase (XANTHOSINEPHOSPHORY-RXN)
   xanthosine: C10H12N4O6 + phosphate: HO4P -> alpha-D-ribose-1-phosphate: C5H9O8P + xanthine: C5H4N4O2  (CCO-CYTOSOL)

Thiamine metabolism
1. Thiamin diphosphate phosphohydrolase (RXN0-3542)
   thiamin diphosphate: C12H16N4O7P2S + H2O: H2O <-> H+: H + thiamin phosphate: C12H16N4O4PS + phosphate: HO4P  (CCO-CYTOSOL)

trehalose degradation VI (periplasmic)
1. alpha-D-Glucose 1-epimerase (ALDOSE-1-EPIMERASE-RXN)
   alpha-D-glucose: C6H12O6 <-> beta-D-glucose: C6H12O6  (CCO-CYTOSOL)

xanthine and xanthosine salvage
1. XMP:pyrophosphate phosphoribosyltransferase (XANPRIBOSYLTRAN-RXN)
   xanthine: C5H4N4O2 + 5-phospho-alpha-D-ribose 1-diphosphate: C5H8O14P3 -> XMP: C10H11N4O9P + diphosphate: HO7P2  (CCO-CYTOSOL)

acyl carrier protein metabolism
1. CoA:apo-[acyl-carrier-protein] pantetheinephosphotransferase (HOLO-ACP-SYNTH-RXN)
   an apo-[acp]: + coenzyme A: C21H32N7O16P3S -> adenosine 3',5'-bisphosphate: C10H11N5O10P2 + a holo-[acyl-carrier protein]:  (CCO-CYTOSOL)

glutathione biosynthesis
1. L-Glutamate:L-cysteine gamma-ligase (ADP-forming) (GLUTCYSLIG-RXN)
   L-cysteine: C3H7NO2S + L-glutamate: C5H8NO4 + ATP: C10H12N5O13P3 -> H+: H + L-gamma-glutamylcysteine: C8H13N2O5S + phosphate: HO4P + ADP: C10H12N5O10P2  (CCO-CYTOSOL)
2. gamma-L-Glutamyl-L-cysteine:glycine ligase (ADP-forming) (GLUTATHIONE-SYN-RXN)
   glycine: C2H5NO2 + L-gamma-glutamylcysteine: C8H13N2O5S + ATP: C10H12N5O13P3 -> H+: H + glutathione: C10H16N3O6S + phosphate: HO4P + ADP: C10H12N5O10P2  (CCO-CYTOSOL)

syringate degradation
1. RXN-13747
   (1Z,3Z)-4-hydroxybuta-1,3-diene-1,2,4-tricarboxylate: C7H3O7 -> (1E,3E)-4-hydroxybuta-1,3-diene-1,2,4-tricarboxylate: C7H3O7  (CCO-CYTOSOL)

L-threonine degradation V
1. L-threonine ammonia-lyase (THREDEHYD-RXN)
   L-threonine: C4H9NO3 -> H+: H + 2-oxobutanoate: C4H5O3 + ammonia: H3N  (CCO-CYTOSOL)

UREA CYCLE
1. rxn07456 (RXN-13202)
   2 ATP: C10H12N5O13P3 + bicarbonate: CHO3 + ammonia: H3N <-> 2 ADP: C10H12N5O10P2 + phosphate: HO4P + carbamoyl-phosphate: CH2NO5P + H+: H  (CCO-CYTOSOL)

reductive TCA cycle I
1. Succinate:CoA ligase (ADP-forming) (SUCCCOASYN-RXN)
   succinate: C4H4O4 + coenzyme A: C21H32N7O16P3S + ATP: C10H12N5O13P3 <-> succinyl-CoA: C25H35N7O19P3S + ADP: C10H12N5O10P2 + phosphate: HO4P  (CCO-CYTOSOL)

proline to cytochrome bo oxidase electron transfer
1. RXN0-7008
   an ubiquinone: + L-proline: C5H9NO2 -> an ubiquinol: + H+: H + (S)-1-pyrroline-5-carboxylate: C5H6NO2  (CCO-CYTOSOL)

glycerol degradation I
1. ATP:glycerol 3-phosphotransferase (GLYCEROL-KIN-RXN)
   glycerol: C3H8O3 + ATP: C10H12N5O13P3 -> H+: H + sn-glycerol-3-phosphate: C3H7O6P + ADP: C10H12N5O10P2  (CCO-CYTOSOL)

lipoprotein posttranslational modification
1. RXN0-20
   a prolipoprotein: + an L-1-phosphatidyl-glycerol: <-> a diacylglycerol prolipoprotein: + sn-glycerol-1-phosphate: C3H7O6P  (CCO-CYTOSOL)
2. RXN0-3201
   a cleaved lipoprotein signal peptide: + H2O: H2O <-> a peptide:  (CCO-CYTOSOL)

acetoacetate degradation (to acetyl CoA)
1. Acetoacetyl-CoA:acetate CoA-transferase (ACETOACETYL-COA-TRANSFER-RXN)
   acetoacetate: C4H5O3 + acetyl-CoA: C23H34N7O17P3S <-> acetoacetyl-CoA: C25H36N7O18P3S + acetate: C2H3O2  (CCO-CYTOSOL)
2. Acetyl-CoA:acetyl-CoA C-acetyltransferase (ACETYL-COA-ACETYLTRANSFER-RXN)
   2 acetyl-CoA: C23H34N7O17P3S <-> acetoacetyl-CoA: C25H36N7O18P3S + coenzyme A: C21H32N7O16P3S  (CCO-CYTOSOL)

glutathione-glutaredoxin redox reactions
1. glutaredoxin reductase (glutathione) (PRODISULFREDUCT-A-RXN)
   2 glutathione: C10H16N3O6S + an oxidized glutaredoxin: -> glutathione disulfide: C20H30N6O12S2 + a reduced glutaredoxin:  (CCO-CYTOSOL)

L-arginine degradation V (arginine deiminase pathway)
1. Carbamoyl-phosphate:L-ornithine carbamoyltransferase (ORNCARBAMTRANSFER-RXN)
   L-ornithine: C5H13N2O2 + carbamoyl-phosphate: CH2NO5P <-> H+: H + L-citrulline: C6H13N3O3 + phosphate: HO4P  (CCO-CYTOSOL)
2. carbamate hydro-lyase (RXN0-5222)
   carbamate: CH2NO2 + H+: H -> ammonia: H3N + CO2: CO2  (CCO-CYTOSOL)

heterolactic fermentation
1. ATP:D-fructose 6-phosphotransferase (FRUCTOKINASE-RXN)
   beta-D-fructofuranose: C6H12O6 + ATP: C10H12N5O13P3 -> H+: H + D-fructose 6-phosphate: C6H11O9P + ADP: C10H12N5O10P2  (CCO-CYTOSOL)

toxoflavin biosynthesis
1. 2,5-Diamino-6-hydroxy-4-(5-phosphoribosylamino)-pyrimidine (RIBOFLAVINSYNDEAM-RXN)
   H2O: H2O + 2,5-diamino-6-(5-phospho-D-ribosylamino)pyrimidin-4(3H)-one: C9H14N5O8P -> 5-amino-6-(5-phospho-D-ribosylamino)uracil: C9H13N4O9P + ammonia: H3N  (CCO-CYTOSOL)
2. 5-amino-6-(5-phosphoribitylamino)uracil:NADP+ 1'-oxidoreductase (RIBOFLAVINSYNREDUC-RXN)
   5-amino-6-(5-phospho-D-ribosylamino)uracil: C9H13N4O9P + NADPH: C21H26N7O17P3 + H+: H -> 5-amino-6-(5-phospho-D-ribitylamino)uracil: C9H15N4O9P + NADP+: C21H25N7O17P3  (CCO-CYTOSOL)

Fructose and mannose metabolism
1. GDPmannose sugarphosphohydrolase (RXN0-5108)
   GDP-alpha-D-mannose: C16H23N5O16P2 + H2O: H2O -> 2 H+: H + GMP: C10H12N5O8P + alpha-D-mannose 1-phosphate: C6H11O9P  (CCO-CYTOSOL)
2. D-Mannose ketol-isomerase (MANNOSE-ISOMERASE-RXN)
   D-mannose: C6H12O6 <-> D-fructose: C6H12O6  (CCO-CYTOSOL)

glutathionylspermidine biosynthesis
1. gamma-L-Glutamyl-L-cysteinyl-glycine:spermidine ligase (ADP-forming) (GSPSYN-RXN)
   spermidine: C7H22N3 + glutathione: C10H16N3O6S + ATP: C10H12N5O13P3 -> H+: H + glutathionylspermidine: C17H36N6O5S + ADP: C10H12N5O10P2 + phosphate: HO4P  (CCO-CYTOSOL)

L-asparagine degradation I
1. L-Asparagine amidohydrolase (ASPARAGHYD-RXN)
   L-asparagine: C4H8N2O3 + H2O: H2O -> H+: H + L-aspartate: C4H6NO4 + ammonia: H3N  (CCO-PERI-BAC)

pyrimidine deoxyribonucleotide phosphorylation
1. ATP:CMP phosphotransferase (RXN-7913)
   ATP: C10H12N5O13P3 + dCMP: C9H12N3O7P -> ADP: C10H12N5O10P2 + dCDP: C9H12N3O10P2  (CCO-CYTOSOL)

ethanol degradation I
1. Ethanol:NAD+ oxidoreductase (ALCOHOL-DEHYDROG-RXN)
   ethanol: C2H6O + NAD+: C21H26N7O14P2 <-> acetaldehyde: C2H4O + NADH: C21H27N7O14P2 + H+: H  (CCO-CYTOSOL)
2. acetaldehyde:NAD+ oxidoreductase (CoA-acetylating) (ACETALD-DEHYDROG-RXN)
   NAD+: C21H26N7O14P2 + coenzyme A: C21H32N7O16P3S + acetaldehyde: C2H4O <-> H+: H + NADH: C21H27N7O14P2 + acetyl-CoA: C23H34N7O17P3S  (CCO-CYTOSOL)

purine ribonucleosides degradation
1. D-Ribose 1,5-phosphomutase (PPENTOMUT-RXN)
   alpha-D-ribose-1-phosphate: C5H9O8P <-> D-ribose 5-phosphate: C5H9O8P  (CCO-CYTOSOL)

curcumin degradation
1. NADPH-dependent curcumin reductase (RXN0-6676)
   curcumin: C21H20O6 + NADPH: C21H26N7O17P3 + H+: H -> dihydrocurcumin: C21H22O6 + NADP+: C21H25N7O17P3  (CCO-CYTOSOL)
2. NADPH-dependent dihydrocurcumin reductase (RXN0-6677)
   dihydrocurcumin: C21H22O6 + NADPH: C21H26N7O17P3 + H+: H -> tetrahydrocurcumin: C21H24O6 + NADP+: C21H25N7O17P3  (CCO-CYTOSOL)

lipoate biosynthesis and incorporation II
1. RXN0-5098
   a [lipoyl-carrier protein]: + octanoate: C8H15O2 + ATP: C10H12N5O13P3 -> a [lipoyl-carrier protein] N6-octanoyl-L-lysine: + AMP: C10H12N5O7P + diphosphate: HO7P2  (CCO-CYTOSOL)

phosphate acquisition
1. ACID-PHOSPHATASE-RXN (ALKAPHOSPHA-RXN)
   a phosphate monoester: + H2O: H2O <-> an alcohol: + phosphate: HO4P  (CCO-CYTOSOL)
2. ACID-PHOSPHATASE-RXN
   H2O: H2O + a phosphate monoester: <-> an alcohol: + phosphate: HO4P  (CCO-CYTOSOL)

cytidylyl molybdenum cofactor biosynthesis
1. CTP:molybdenum cofactor cytidylyltransferase (RXN0-6254)
   H+: H + molybdenum cofactor: C10H10N5O8PS2Mo + CTP: C9H12N3O14P3 <-> cytidylyl molybdenum cofactor: C19H22N8O15P2S2Mo + diphosphate: HO7P2  (CCO-CYTOSOL)

NADH to fumarate electron transfer
1. RXN0-5388
   a menaquinone: [CCO-CYTOSOL] + 5 H+: H [CCO-CYTOSOL] + NADH: C21H27N7O14P2 [CCO-CYTOSOL] -> 4 H+: H [CCO-PERI-BAC] + a menaquinol: [CCO-CYTOSOL] + NAD+: C21H26N7O14P2 [CCO-CYTOSOL]

glycerol degradation V
1. Glycerol:NAD+ oxidoreductase (GLYCDEH-RXN)
   glycerol: C3H8O3 + NAD+: C21H26N7O14P2 <-> dihydroxyacetone: C3H6O3 + NADH: C21H27N7O14P2 + H+: H  (CCO-CYTOSOL)

Transport
1. RXN0-7039
   YpdA sensory histidine kinase: [CCO-PM-BAC-NEG] + ATP: C10H12N5O13P3 [CCO-CYTOSOL] -> YbdA sensory histidine kinase - phosphorylated: [CCO-PM-BAC-NEG] + ADP: C10H12N5O10P2 [CCO-CYTOSOL]
2. RXN0-7040
   YbdA sensory histidine kinase - phosphorylated: [CCO-PM-BAC-NEG] + YpdB transcriptional regulator: [CCO-CYTOSOL] -> YpdA sensory histidine kinase: [CCO-PM-BAC-NEG] + YpdB phosphorylated DNA binding transcriptional activator: [CCO-CYTOSOL]

lipoate salvage II
1. ATP:lipoate adenylyltransferase (RXN-8654)
   H+: H + (R)-lipoate: C8H13O2S2 + ATP: C10H12N5O13P3 -> lipoyl-adenylate: C18H25N5O8PS2 + diphosphate: HO7P2  (CCO-CYTOSOL)
2. lipoate-protein ligase (RXN-13039)
   lipoyl-adenylate: C18H25N5O8PS2 + an apo glycine-cleavage complex H protein: <-> a [glycine-cleavage complex H protein] N6-lipoyl-L-lysine: + AMP: C10H12N5O7P  (CCO-CYTOSOL)

xyloglucan degradation II (exoglucanase)
1. isoprimeverose alpha-xylosidase (RXN-12402)
   isoprimeverose: C11H20O10 + H2O: H2O -> beta-D-glucose: C6H12O6 + alpha-D-xylopyranose: C5H10O5  (CCO-CYTOSOL)

reactive oxygen species degradation
1. Fenton reaction (RXN-12540)
   hydrogen peroxide: H2O2 + Fe2+: Fe -> hydroxyl radical: HO + OH-: HO + Fe3+: Fe  (CCO-CYTOSOL)
2. Glutathione:hydrogen-peroxide oxidoreductase (GLUTATHIONE-PEROXIDASE-RXN)
   hydrogen peroxide: H2O2 + 2 glutathione: C10H16N3O6S -> glutathione disulfide: C20H30N6O12S2 + 2 H2O: H2O  (CCO-CYTOSOL)

S-methyl-5'-thioadenosine degradation I
1. Methylthioadenosine methylthioribohydrolase (METHYLTHIOADENOSINE-NUCLEOSIDASE-RXN)
   S-methyl-5'-thioadenosine: C11H15N5O3S + H2O: H2O -> S-methyl-5-thio-D-ribose: C6H12O4S + adenine: C5H5N5  (CCO-CYTOSOL)

superpathway of hexitol degradation (bacteria)
1. D-glucitol-6-phosphate dehydrogenase (SORB6PDEHYDROG-RXN)
   D-sorbitol-6-phosphate: C6H13O9P + NAD+: C21H26N7O14P2 <-> H+: H + D-fructose 6-phosphate: C6H11O9P + NADH: C21H27N7O14P2  (CCO-CYTOSOL)
2. D-Mannitol-1-phosphate:NAD+ 5-oxidoreductase (MANNPDEHYDROG-RXN)
   mannitol-1-phosphate: C6H13O9P + NAD+: C21H26N7O14P2 <-> H+: H + D-fructose 6-phosphate: C6H11O9P + NADH: C21H27N7O14P2  (CCO-CYTOSOL)

Glutathione metabolism
1. gamma-L-Glutamyl-L-cysteinyl-glycine:spermidine amidase (GSPAMID-RXN)
   glutathionylspermidine: C17H36N6O5S + H2O: H2O -> glutathione: C10H16N3O6S + spermidine: C7H22N3  (CCO-CYTOSOL)

L-glutamate biosynthesis III
1. L-Glutamate:NADP+ oxidoreductase (deaminating) (GLUTDEHYD-RXN)
   L-glutamate: C5H8NO4 + H2O: H2O + NADP+: C21H25N7O17P3 <-> 2 H+: H + 2-oxoglutarate: C5H4O5 + ammonia: H3N + NADPH: C21H26N7O17P3  (CCO-CYTOSOL)

heme a biosynthesis
1. rxn05120 (HEMEOSYN-RXN)
   protoheme IX: C34H30N4O4Fe + (2E,6E)-farnesyl diphosphate: C15H25O7P2 + H2O: H2O <-> heme o: C49H56N4O5Fe + diphosphate: HO7P2  (CCO-CYTOSOL)

L-methionine degradation I (to L-homocysteine)
1. RXN-7605
   S-adenosyl-L-methionine: C15H23N6O5S + a demethylated methyl acceptor: -> S-adenosyl-L-homocysteine: C14H20N6O5S + a methylated methyl acceptor:  (CCO-CYTOSOL)

NADH to dimethyl sulfoxide electron transfer
1. DMSO reductase (DIMESULFREDUCT-RXN)
   dimethyl sulfoxide: C2H6OS [CCO-PERI-BAC] + a menaquinol: [CCO-CYTOSOL] -> dimethyl sulfide: C2H6S [CCO-PERI-BAC] + H2O: H2O [CCO-PERI-BAC] + a menaquinone: [CCO-CYTOSOL]

thiazole biosynthesis II (aerobic bacteria)
1. thiazole synthase (THIAZOLSYN2-RXN)
   1-deoxy-D-xylulose 5-phosphate: C5H9O7P + 2-iminoacetate: C2H2NO2 + a thiocarboxy-adenylated-[ThiS-Protein]: -> 2-[(2R,5Z)-(2-carboxy-4-methylthiazol-5(2H)-ylidene]ethyl phosphate: C7H7NO6PS + 2 H2O: H2O + a ThiS sulfur-carrier protein:  (CCO-CYTOSOL)
2. ATP:[ThiS] adenylyltransferase (RXN-9789)
   a ThiS sulfur-carrier protein: + ATP: C10H12N5O13P3 -> a carboxy-adenylated-[ThiS sulfur-carrier protein]: + diphosphate: HO7P2  (CCO-CYTOSOL)

4-hydroxyphenylacetate degradation
1. Succinate-semialdehyde:NADP+ oxidoreductase (SUCCSEMIALDDEHYDROG-RXN)
   succinate semialdehyde: C4H5O3 + NADP+: C21H25N7O17P3 + H2O: H2O -> succinate: C4H4O4 + NADPH: C21H26N7O17P3 + 2 H+: H  (CCO-CYTOSOL)

NAD/NADH phosphorylation and dephosphorylation
1. NADPH:NAD+ oxidoreductase (B-specific) (PYRNUTRANSHYDROGEN-RXN)
   NAD+: C21H26N7O14P2 + NADPH: C21H26N7O17P3 <-> NADH: C21H27N7O14P2 + NADP+: C21H25N7O17P3  (CCO-CYTOSOL)

hydrogen production V
1. hydrogenase (RXN-12275)
   a reduced hydrogenase 3: + 2 H+: H <-> H2: H2 + an oxidized hydrogenase 3:  (CCO-CYTOSOL)
2. RXN-12274
   formate: CHO2 + an oxidized hydrogenase 3: <-> CO2: CO2 + a reduced hydrogenase 3: + H+: H  (CCO-CYTOSOL)

L-threonine degradation III (to methylglyoxal)
1. Aminoacetone:oxygen oxidoreductase(deaminating)(flavin-containing) (AMACETOXID-RXN)
   aminoacetone: C3H8NO + H2O: H2O + oxygen: O2 -> H+: H + methylglyoxal: C3H4O2 + ammonia: H3N + hydrogen peroxide: H2O2  (CCO-PERI-BAC)

superpathway of L-methionine biosynthesis (by sulfhydrylation)
1. hydrogen-sulfide:NADP+ oxidoreductase (SULFITE-REDUCT-RXN)
   5 H+: H + 3 NADPH: C21H26N7O17P3 + sulfite: O3S -> 3 H2O: H2O + 3 NADP+: C21H25N7O17P3 + hydrogen sulfide: H2S  (CCO-CYTOSOL)

pyrimidine ribonucleosides salvage I
1. ATP:uridine 5'-phosphotransferase (URIDINEKIN-RXN)
   uridine: C9H12N2O6 + ATP: C10H12N5O13P3 -> H+: H + UMP: C9H11N2O9P + ADP: C10H12N5O10P2  (CCO-CYTOSOL)

phospholipid remodeling (phosphatidylethanolamine, yeast)
1. sn-Glycero-3-phosphoethanolamine glycerophosphohydrolase (RXN-14160)
   L-1-glycerophosphorylethanolamine: C5H14NO6P + H2O: H2O <-> sn-glycerol-3-phosphate: C3H7O6P + ethanolamine: C2H8NO + H+: H  (CCO-CYTOSOL)

sedoheptulose bisphosphate bypass
1. ATP:Sedoheptulose 7-phosphate 1-phosphotransferase (RXN0-6541)
   D-sedoheptulose 7-phosphate: C7H13O10P + ATP: C10H12N5O13P3 -> H+: H + D-sedoheptulose-1,7-bisphosphate: C7H12O13P2 + ADP: C10H12N5O10P2  (CCO-CYTOSOL)

L-alanine biosynthesis I
1. L-Valine:pyruvate aminotransferase (VALINE-PYRUVATE-AMINOTRANSFER-RXN)
   pyruvate: C3H3O3 + L-valine: C5H11NO2 <-> L-alanine: C3H7NO2 + 3-methyl-2-oxobutanoate: C5H7O3  (CCO-CYTOSOL)
2. L-Valine:2-oxoglutarate aminotransferase (BRANCHED-CHAINAMINOTRANSFERVAL-RXN)
   L-valine: C5H11NO2 + 2-oxoglutarate: C5H4O5 <-> 3-methyl-2-oxobutanoate: C5H7O3 + L-glutamate: C5H8NO4  (CCO-CYTOSOL)

adenine and adenosine salvage V
1. ATP:inosine 5'-phosphotransferase (INOSINEKIN-RXN)
   inosine: C10H12N4O5 + ATP: C10H12N5O13P3 -> H+: H + IMP: C10H11N4O8P + ADP: C10H12N5O10P2  (CCO-CYTOSOL)

lipoate salvage I
1. ATP:lipoate adenylyltransferase (RXN-8655)
   lipoyl-adenylate: C18H25N5O8PS2 + a [lipoyl-carrier protein]: -> a [lipoyl-carrier protein] N6-lipoyl-L-lysine: + AMP: C10H12N5O7P  (CCO-CYTOSOL)

biotin-carboxyl carrier protein assembly
1. Biotin holoenzyme synthetase (BIOTINLIG-RXN)
   a [biotin-carboxyl-carrier protein monomer]: + biotin: C10H15N2O3S + ATP: C10H12N5O13P3 <-> a biotinylated [BCCP monomer]: + diphosphate: HO7P2 + AMP: C10H12N5O7P  (CCO-CYTOSOL)
2. RXN-7101
   2 a biotinylated [BCCP monomer]: -> a biotinylated [BCCP dimer]:  (CCO-CYTOSOL)

superpathway of guanine and guanosine salvage
1. GMP:pyrophosphate phosphoribosyltransferase (GUANPRIBOSYLTRAN-RXN)
   guanine: C5H5N5O + 5-phospho-alpha-D-ribose 1-diphosphate: C5H8O14P3 -> GMP: C10H12N5O8P + diphosphate: HO7P2  (CCO-CYTOSOL)
2. ATP:inosine 5'-phosphotransferase (GUANOSINEKIN-RXN)
   guanosine: C10H13N5O5 + ATP: C10H12N5O13P3 <-> H+: H + GMP: C10H12N5O8P + ADP: C10H12N5O10P2  (CCO-CYTOSOL)

NADH to trimethylamine N-oxide electron transfer
1. Trimethylamine-N-oxide reductase (menaquinone) (RXN0-5264)
   a menaquinol: [CCO-CYTOSOL] + H+: H [CCO-PERI-BAC] + trimethylamine N-oxide: C3H9NO [CCO-PERI-BAC] -> a menaquinone: [CCO-CYTOSOL] + H2O: H2O [CCO-PERI-BAC] + trimethylamine: C3H10N [CCO-PERI-BAC]

fatty acid alpha-oxidation I
1. RXN-4122
   a 2(R)-hydroperoxy fatty acid: + H+: H -> a fatty aldehyde: + CO2: CO2 + H2O: H2O  (CCO-CYTOSOL)

superpathway of pyrimidine deoxyribonucleotides de novo biosynthesis (E. coli)
1. RXN0-722
   UDP: C9H11N2O12P2 + a reduced NrdH glutaredoxin-like protein: -> dUDP: C9H11N2O11P2 + an oxidized NrdH glutaredoxin-like protein: + H2O: H2O  (CCO-CYTOSOL)
2. RIBONUCLEOSIDE-DIP-REDUCTII-RXN
   CDP: C9H12N3O11P2 + a reduced NrdH glutaredoxin-like protein: -> dCDP: C9H12N3O10P2 + an oxidized NrdH glutaredoxin-like protein: + H2O: H2O  (CCO-CYTOSOL)

photorespiration
1. ATP:(R)-glycerate 3-phosphotransferase (GLY3KIN-RXN)
   D-glycerate: C3H5O4 + ATP: C10H12N5O13P3 -> H+: H + 3-phospho-D-glycerate: C3H4O7P + ADP: C10H12N5O10P2  (CCO-CYTOSOL)
2. 2-Phosphoglycolate phosphohydrolase (GPH-RXN)
   H2O: H2O + 2-phosphoglycolate: C2H2O6P -> glycolate: C2H3O3 + phosphate: HO4P  (CCO-CYTOSOL)

superpathway of polyamine biosynthesis I
1. S-adenosylmethioninamine:cadaverine 3-aminopropyltransferase (RXN0-5217)
   cadaverine: C5H16N2 + S-adenosyl-L-methioninamine: C14H24N6O3S -> H+: H + aminopropylcadaverine: C8H24N3 + S-methyl-5'-thioadenosine: C11H15N5O3S  (CCO-CYTOSOL)
2. L-Lysine carboxy-lyase (LYSDECARBOX-RXN)
   H+: H + L-lysine: C6H15N2O2 -> CO2: CO2 + cadaverine: C5H16N2  (CCO-CYTOSOL)

spermidine biosynthesis I
1. S-Adenosylmethioninamine:putrescine 3-aminopropyltransferase (SPERMIDINESYN-RXN)
   putrescine: C4H14N2 + S-adenosyl-L-methioninamine: C14H24N6O3S -> H+: H + spermidine: C7H22N3 + S-methyl-5'-thioadenosine: C11H15N5O3S  (CCO-CYTOSOL)

2-oxoglutarate decarboxylation to succinyl-CoA
1. RXN-7716
   a [2-oxoglutarate dehydrogenase E2 protein] N6-dihydrolipoyl-L-lysine: + NAD+: C21H26N7O14P2 -> a [2-oxoglutarate dehydrogenase E2 protein] N6-lipoyl-L-lysine: + NADH: C21H27N7O14P2 + H+: H  (CCO-CYTOSOL)
2. dihydrolipoamide S-succinyltransferase (RXN0-1147)
   succinyl-CoA: C25H35N7O19P3S + a [2-oxoglutarate dehydrogenase E2 protein] N6-dihydrolipoyl-L-lysine: + H+: H <-> coenzyme A: C21H32N7O16P3S + a [2-oxoglutarate dehydrogenase E2 protein] N6-S-succinyldihydrolipoyl-L-lysine:  (CCO-CYTOSOL)

Riboflavin metabolism
1. Riboflavin-5-phosphate phosphohydrolase (acid optimum) (RXN0-5187)
   FMN: C17H18N4O9P + H2O: H2O -> riboflavin: C17H19N4O6 + phosphate: HO4P  (CCO-CYTOSOL)

melibiose degradation
1. alpha-D-Glucoside glucohydrolase (ALPHAGALACTOSID-RXN)
   H2O: H2O + melibiose: C12H22O11 -> alpha-D-galactose: C6H12O6 + beta-D-glucose: C6H12O6  (CCO-CYTOSOL)

L-threonine biosynthesis
1. ATP:L-homoserine O-phosphotransferase (HOMOSERKIN-RXN)
   L-homoserine: C4H9NO3 + ATP: C10H12N5O13P3 -> H+: H + O-phospho-L-homoserine: C4H8NO6P + ADP: C10H12N5O10P2  (CCO-CYTOSOL)
2. O-Phospho-L-homoserine phospho-lyase (adding water) (THRESYN-RXN)
   O-phospho-L-homoserine: C4H8NO6P + H2O: H2O -> phosphate: HO4P + L-threonine: C4H9NO3  (CCO-CYTOSOL)

L-leucine degradation I
1. 3-methylbutanoyl-CoA:(acceptor) oxidoreductase (RXN0-2301)
   isovaleryl-CoA: C26H40N7O17P3S + an oxidized electron-transfer flavoprotein: <-> 3-methylcrotonyl-CoA: C26H38N7O17P3S + a reduced electron-transfer flavoprotein:  (CCO-CYTOSOL)

phytate degradation II
1. myo-Inositol-hexakisphosphate 6-phosphohydrolase (RXN-10940)
   1D-myo-inositol 1,2,3,4,5,6-hexakisphosphate: C6H6O24P6 + H2O: H2O -> D-myo-inositol (1,2,3,4,5)-pentakisphosphate: C6H7O21P5 + phosphate: HO4P  (CCO-PERI-BAC)

chitobiose degradation
1. chitooligosaccharide deacetylase (RXN0-7001)
   N-monoacetylchitobiose-6-phosphate: C16H27N2O14P + H2O: H2O -> N-monoacetylchitobiose-6-phosphate: C14H26N2O13P + acetate: C2H3O2  (CCO-CYTOSOL)
2. RXN0-7002
   N-monoacetylchitobiose-6-phosphate: C14H26N2O13P + H2O: H2O -> N-acetyl-D-glucosamine-6-phosphate: C8H14NO9P + D-glucosamine: C6H14NO5  (CCO-CYTOSOL)

pyruvate fermentation to butanoate
1. pyruvate oxidoreductase (PYRUFLAVREDUCT-RXN)
   pyruvate: C3H3O3 + coenzyme A: C21H32N7O16P3S + an oxidized ferredoxin: -> acetyl-CoA: C23H34N7O17P3S + CO2: CO2 + a reduced ferredoxin: + H+: H  (CCO-CYTOSOL)

ethanolamine utilization
1. Ethanolamine ammonia-lyase (ETHAMLY-RXN)
   ethanolamine: C2H8NO -> H+: H + acetaldehyde: C2H4O + ammonia: H3N  (CCO-CYTOSOL)

glutathione-peroxide redox reactions
1. glutathione:NADP+ oxidoreductase (GLUTATHIONE-REDUCT-NADPH-RXN)
   glutathione disulfide: C20H30N6O12S2 + NADPH: C21H26N7O17P3 + H+: H -> 2 glutathione: C10H16N3O6S + NADP+: C21H25N7O17P3  (CCO-CYTOSOL)

L-asparagine biosynthesis II
1. L-Aspartate:ammonia ligase (AMP-forming) (ASNSYNA-RXN)
   ammonia: H3N + L-aspartate: C4H6NO4 + ATP: C10H12N5O13P3 -> L-asparagine: C4H8N2O3 + diphosphate: HO7P2 + AMP: C10H12N5O7P  (CCO-CYTOSOL)

flavin biosynthesis III (fungi)
1. GTP 7,8-8,9-dihydrolase (pyrophosphate-forming) (GTP-CYCLOHYDRO-II-RXN)
   3 H2O: H2O + GTP: C10H12N5O14P3 -> 2 H+: H + diphosphate: HO7P2 + 2,5-diamino-6-(5-phospho-D-ribosylamino)pyrimidin-4(3H)-one: C9H14N5O8P + formate: CHO2  (CCO-CYTOSOL)

L-homoserine biosynthesis
1. L-Homoserine:NAD+ oxidoreductase (HOMOSERDEHYDROG-RXN)
   NAD(P)H: + L-aspartate-semialdehyde: C4H7NO3 + H+: H -> NAD(P)+: + L-homoserine: C4H9NO3  (CCO-CYTOSOL)

adenosine nucleotides degradation III
1. AMP phosphoribohydrolase (AMP-NUCLEOSID-RXN)
   H2O: H2O + AMP: C10H12N5O7P -> D-ribose 5-phosphate: C5H9O8P + adenine: C5H5N5  (CCO-CYTOSOL)

lipoate biosynthesis and incorporation I
1. LipB (RXN0-947)
   an octanoyl-[acp]: + a [lipoyl-carrier protein]: -> a [lipoyl-carrier protein] N6-octanoyl-L-lysine: + a holo-[acyl-carrier protein]:  (CCO-CYTOSOL)

L-alanine biosynthesis III
1. IscS (RXN-12588)
   L-cysteine: C3H7NO2S + a sulfur acceptor: + H+: H <-> L-alanine: C3H7NO2 + S-sulfanyl-[acceptor]:  (CCO-CYTOSOL)

GABA shunt
1. L-Glutamate 1-carboxy-lyase (GLUTDECARBOX-RXN)
   H+: H + L-glutamate: C5H8NO4 -> CO2: CO2 + 4-aminobutanoate: C4H9NO2  (CCO-CYTOSOL)

Fatty acid elongation
1. trans-Hexadec-2-enoyl-CoA reductase (TRANSENOYLCOARED-RXN)
   a 2,3,4-saturated fatty acyl CoA: + NADP+: C21H25N7O17P3 -> a trans-2-enoyl-CoA: + NADPH: C21H26N7O17P3 + H+: H  (CCO-CYTOSOL)

superpathway of taurine degradation
1. Taurine, 2-oxoglutarate:O2 oxidoreductase (sulfite-forming) (RXN0-299)
   taurine: C2H7NO3S + 2-oxoglutarate: C5H4O5 + oxygen: O2 -> H+: H + aminoacetaldehyde: C2H6NO + sulfite: O3S + succinate: C4H4O4 + CO2: CO2  (CCO-CYTOSOL)

D-galactose degradation II
1. D-Galactono-1,4-lactone hydroxyacylhydrolase (GALACTONOLACTONASE-RXN)
   D-galactono-1,4-lactone: C6H10O6 + H2O: H2O <-> D-galactonate: C6H11O7 + H+: H  (CCO-CYTOSOL)

rutin degradation
1. quercetin:oxygen 2,3-oxidoreductase (decyclizing) (QUERCETIN-23-DIOXYGENASE-RXN)
   quercetin: C15H9O7 + oxygen: O2 -> 2-protocatechuoylphloroglucinolcarboxylate: C14H9O8 + carbon monoxide: CO  (CCO-CYTOSOL)

spermine biosynthesis
1. S-Adenosyl-L-methionine carboxy-lyase (SAMDECARB-RXN)
   H+: H + S-adenosyl-L-methionine: C15H23N6O5S -> CO2: CO2 + S-adenosyl-L-methioninamine: C14H24N6O3S  (CCO-CYTOSOL)

thiosulfate disproportionation IV (rhodanese)
1. thiosulfate:cyanide sulfurtranserase (THIOSULFATE-SULFURTRANSFERASE-RXN)
   hydrogen cyanide: CHN + thiosulfate: HO3S2 -> 2 H+: H + thiocyanate: CNS + sulfite: O3S  (CCO-PERI-BAC)

L-galactonate degradation
1. L-galactonate oxidoreductase (RXN0-5229)
   L-galactonate: C6H11O7 + NAD+: C21H26N7O14P2 <-> H+: H + D-tagaturonate: C6H9O7 + NADH: C21H27N7O14P2  (CCO-CYTOSOL)

phosphopantothenate biosynthesis I
1. (R)-Pantoate:beta-alanine ligase (AMP-forming) (PANTOATE-BETA-ALANINE-LIG-RXN)
   beta-alanine: C3H7NO2 + (R)-pantoate: C6H11O4 + ATP: C10H12N5O13P3 -> H+: H + (R)-pantothenate: C9H16NO5 + diphosphate: HO7P2 + AMP: C10H12N5O7P  (CCO-CYTOSOL)

cis-zeatin biosynthesis
1. IPP transferase (RXN0-6274)
   dimethylallyl diphosphate: C5H9O7P2 + a tRNA: <-> a tRNA containing N6-dimethylallyladenosine: + diphosphate: HO7P2  (CCO-CYTOSOL)

oleate beta-oxidation (thioesterase-dependent, yeast)
1. RXN0-5391
   2-trans,5-cis-tetradecadienoyl-CoA: C35H54N7O17P3S <-> 3,5-tetradecadienoyl-CoA: C35H54N7O17P3S  (CCO-CYTOSOL)
2. RXN0-5390
   3,5-tetradecadienoyl-CoA: C35H54N7O17P3S + H2O: H2O -> H+: H + (3E,5Z)-tetradecadienoate: C14H23O2 + coenzyme A: C21H32N7O16P3S  (CCO-CYTOSOL)

tunicamycin biosynthesis
1. Uridine triphosphate pyrophosphohydrolase (RXN-14139)
   UTP: C9H11N2O15P3 + H2O: H2O <-> UMP: C9H11N2O9P + diphosphate: HO7P2 + H+: H  (CCO-CYTOSOL)

spermine and spermidine degradation I
1. Spermidine acetyltransferase (SPERMACTRAN-RXN)
   acetyl-CoA: C23H34N7O17P3S + spermidine: C7H22N3 <-> N1-acetylspermidine: C9H23N3O + H+: H + coenzyme A: C21H32N7O16P3S  (CCO-CYTOSOL)

adenine salvage
1. Adenine aminohydrolase (ADENINE-DEAMINASE-RXN)
   H2O: H2O + adenine: C5H5N5 -> ammonia: H3N + hypoxanthine: C5H4N4O  (CCO-CYTOSOL)

glycine biosynthesis IV
1. L-Threonine acetaldehyde-lyase (THREONINE-ALDOLASE-RXN)
   L-threonine: C4H9NO3 -> acetaldehyde: C2H4O + glycine: C2H5NO2  (CCO-CYTOSOL)

coumarin biosynthesis (via 2-coumarate)
1. rxn03403 (RXN-8037)
   H+: H + coumarinate: C9H7O3 -> coumarin: C9H6O2 + H2O: H2O  (CCO-CYTOSOL)

superpathway of tetrahydrofolate biosynthesis and salvage
1. 10-Formyltetrahydrofolate:5'-phosphoribosylglycinamide (GART-RXN)
   10-formyl-tetrahydrofolate: C20H21N7O7 + 5-phospho-ribosyl-glycineamide: C7H14N2O8P <-> H+: H + tetrahydrofolate: C19H21N7O6 + 5'-phosphoribosyl-N-formylglycineamide: C8H13N2O9P  (CCO-CYTOSOL)

aldoxime degradation
1. Nicotinamide amidohydrolase (NICOTINAMID-RXN)
   nicotinamide: C6H6N2O + H2O: H2O -> H+: H + nicotinate: C6H4NO2 + ammonia: H3N  (CCO-CYTOSOL)

pyruvate fermentation to acetoin III
1. pyruvate decarboxylase (acetoin-forming) (RXN0-2022)
   H+: H + pyruvate: C3H3O3 + acetaldehyde: C2H4O -> acetoin: C4H8O2 + CO2: CO2  (CCO-CYTOSOL)

purine deoxyribonucleosides salvage
1. ATP:(d)GMP phosphotransferase (GMKALT-RXN)
   ATP: C10H12N5O13P3 + dGMP: C10H12N5O7P <-> ADP: C10H12N5O10P2 + dGDP: C10H12N5O10P2  (CCO-CYTOSOL)

2-O-alpha-mannosyl-D-glycerate degradation
1. 2-O-alpha-mannosyl-6-phosphate-D-glycerate hydrolase (RXN0-5216)
   2-O-(6-phospho-alpha-D-mannosyl)-D-glycerate: C9H14O12P + H2O: H2O -> alpha-D-mannose-6-phosphate: C6H11O9P + D-glycerate: C3H5O4  (CCO-CYTOSOL)

pentose phosphate pathway (non-oxidative branch)
1. Sedoheptulose-7-phosphate:D-glyceraldehyde-3-phosphate (TRANSALDOL-RXN)
   D-glyceraldehyde 3-phosphate: C3H5O6P + D-sedoheptulose 7-phosphate: C7H13O10P <-> D-fructose 6-phosphate: C6H11O9P + D-erythrose 4-phosphate: C4H7O7P  (CCO-CYTOSOL)

maltose degradation
1. beta-D-Glucose 1-phosphate 1,6-phosphomutase (BETA-PHOSPHOGLUCOMUTASE-RXN)
   beta-D-glucose 1-phosphate: C6H11O9P <-> beta-D-glucose 6-phosphate: C6H11O9P  (CCO-CYTOSOL)

L-tryptophan degradation XI (mammalian, via kynurenine)
1. rxn02467 (RXN-10720)
   4-(2-aminophenyl)-2,4-dioxobutanoate: C10H8NO4 -> kynurenate: C10H5NO3 + H2O: H2O + H+: H  (CCO-CYTOSOL)

acyl-CoA hydrolysis
1. THIOESTER-RXN
   a 2,3,4-saturated fatty acyl CoA: + H2O: H2O <-> a 2,3,4-saturated fatty acid: + coenzyme A: C21H32N7O16P3S + H+: H  (CCO-PERI-BAC)

Alanine, aspartate and glutamate metabolism
1. L-1-Pyrroline-5-carboxylate:NAD+ oxidoreductase (PYRROLINECARBDEHYDROG-RXN)
   (S)-1-pyrroline-5-carboxylate: C5H6NO2 + NAD+: C21H26N7O14P2 + 2 H2O: H2O -> H+: H + L-glutamate: C5H8NO4 + NADH: C21H27N7O14P2  (CCO-CYTOSOL)

hydrogen sulfide biosynthesis II (mammalian)
1. L-Cysteine L-homocysteine-lyase (deaminating) (LCYSDESULF-RXN)
   L-cysteine: C3H7NO2S + H2O: H2O -> pyruvate: C3H3O3 + ammonia: H3N + hydrogen sulfide: H2S + H+: H  (CCO-CYTOSOL)

hydrogen to fumarate electron transfer
1. menaquinone hydrogenase (acceptor) (RXN0-5256)
   a menaquinone: [CCO-CYTOSOL] + 2 H+: H [CCO-CYTOSOL] + H2: H2 [CCO-PERI-BAC] -> a menaquinol: [CCO-CYTOSOL] + 2 H+: H [CCO-PERI-BAC]

formaldehyde assimilation I (serine pathway)
1. formaldehyde thf binding (RXN-2881)
   formaldehyde: CH2O + tetrahydrofolate: C19H21N7O6 -> 5,10-methylenetetrahydrofolate: C20H21N7O6 + H2O: H2O  (CCO-CYTOSOL)

pyrimidine ribonucleosides salvage III
1. Cytidine ribohydrolase (RXN0-361)
   cytidine: C9H13N3O5 + H2O: H2O -> D-ribose: C5H10O5 + cytosine: C4H5N3O  (CCO-CYTOSOL)

beta-alanine biosynthesis II
1. Propanoate:CoA ligase (AMP-forming) (PROPIONATE--COA-LIGASE-RXN)
   coenzyme A: C21H32N7O16P3S + propanoate: C3H5O2 + ATP: C10H12N5O13P3 -> propanoyl-CoA: C24H36N7O17P3S + diphosphate: HO7P2 + AMP: C10H12N5O7P  (CCO-CYTOSOL)

L-ascorbate degradation III
1. RXN-12869
   dehydroascorbate (bicyclic form): C6H8O7 -> cyclic-2,3-O-oxalyl-L-threonate: C6H5O7 + 3 H+: H  (CCO-CYTOSOL)
2. RXN-12872
   cyclic-2,3-O-oxalyl-L-threonate: C6H5O7 -> cyclic- 3,4-O-oxalyl-L-threonate: C6H5O7  (CCO-CYTOSOL)

L-lysine biosynthesis III
1. rxn03012 (RXN-4821)
   H+: H + (S)-2,3,4,5-tetrahydrodipicolinate: C7H7NO4 + H2O: H2O -> L-alpha-amino-epsilon-keto-pimelate: C7H10NO5  (CCO-CYTOSOL)

aerobic respiration III (alternative oxidase pathway)
1. cyanide-insensitive oxidase (RXN-12352)
   2 an ubiquinol: + oxygen: O2 -> 2 an ubiquinone: + 2 H2O: H2O  (CCO-CYTOSOL)

superpathway of pentose and pentitol degradation
1. D-Xylose ketol-isomerase (XYLISOM-RXN)
   D-xylose: C5H10O5 <-> D-xylulose: C5H10O5  (CCO-CYTOSOL)

GDP-D-glycero-alpha-D-manno-heptose biosynthesis
1. D-glycero-D-manno-heptose 7-phosphate aldose-ketose-isomerase (RXN0-4301)
   D-sedoheptulose 7-phosphate: C7H13O10P -> D-glycero-D-manno-heptose-7-phosphate: C7H13O10P  (CCO-CYTOSOL)

superpathway of coenzyme A biosynthesis III (mammals)
1. ATP:pantothenate 4'-phosphotransferase (PANTOTHENATE-KIN-RXN)
   (R)-pantothenate: C9H16NO5 + ATP: C10H12N5O13P3 -> H+: H + D-4'-phosphopantothenate: C9H15NO8P + ADP: C10H12N5O10P2  (CCO-CYTOSOL)

fluorene degradation I
1. RXN-7282
   (2E)-2-hydroxypenta-2,4-dienoate: C5H5O3 -> 2-oxopent-4-enoate: C5H5O3  (CCO-CYTOSOL)

lipoate biosynthesis and incorporation III (Bacillus)
1. LS (RXN0-949)
   a [lipoyl-carrier protein] N6-octanoyl-L-lysine: + 2 S-adenosyl-L-methionine: C15H23N6O5S + 2 S2-: S -> a [lipoyl-carrier protein] N6-lipoyl-L-lysine: + 2 5'-deoxyadenosine: C10H13N5O3 + 2 L-methionine: C5H11NO2S  (CCO-CYTOSOL)

glutarate degradation
1. RXN0-5364
   (S)-2-hydroxyglutarate: C5H6O5 + oxygen: O2 -> 2-oxoglutarate: C5H4O5 + hydrogen peroxide: H2O2  (CCO-CYTOSOL)

L-methionine salvage from L-homocysteine
1. Homocysteine Methyltransferase (MMUM-RXN)
   S-methyl-L-methionine: C6H14NO2S + L-homocysteine: C4H9NO2S <-> H+: H + 2 L-methionine: C5H11NO2S  (CCO-CYTOSOL)

pyruvate fermentation to acetate and lactate I
1. pyruvate:NAD+ 2-oxidoreductase (CoA-acetylating) (PYRUVDEH-RXN)
   pyruvate: C3H3O3 + coenzyme A: C21H32N7O16P3S + NAD+: C21H26N7O14P2 -> acetyl-CoA: C23H34N7O17P3S + CO2: CO2 + NADH: C21H27N7O14P2  (CCO-CYTOSOL)

adenine and adenosine salvage II
1. Adenosine ribohydrolase (ADENOSINE-NUCLEOSIDASE-RXN)
   adenosine: C10H13N5O4 + H2O: H2O -> D-ribose: C5H10O5 + adenine: C5H5N5  (CCO-CYTOSOL)

Nicotinate and nicotinamide metabolism
1. NAD+ glycohydrolase (NADNUCLEOSID-RXN)
   H2O: H2O + NAD+: C21H26N7O14P2 <-> H+: H + ADP-D-ribose: C15H21N5O14P2 + nicotinamide: C6H6N2O  (CCO-CYTOSOL)